sucrose biosynthesis I (from photosynthesis) in an organism or community that the file does not name
Subsystem of output_orthofinder_from_HS (PaulineGHG/aucomana), a genome-scale metabolic model of an organism or community that the file does not name. It holds 5 reactions and 10 genes.

1. fructose-bisphosphate aldolase, class II family (F16ALDOLASE-RXN)
   β-D-fructose 1,6-bisphosphate ⇌ glycerone phosphate + D-glyceraldehyde 3-phosphate  (cytosol)
   Genes: (c3503) or (c2623) or (c2177)

2. glyceraldehyde-3-phosphate dehydrogenase (phosphorylating) (GAPOXNPHOSPHN-RXN)
   D-glyceraldehyde 3-phosphate + phosphate + NAD+ ⇌ 3-phospho-D-glyceroyl phosphate + NADH + H+  (cytosol)
   Genes: (c1843) or (c2184)

3. phosphoglycerate kinase (PHOSGLYPHOS-RXN)
   3-phospho-D-glycerate + ATP ⇌ 3-phospho-D-glyceroyl phosphate + ADP  (cytosol)
   Genes: c3504

4. fructose-1,6-bisphosphatase (F16BDEPHOS-RXN)
   β-D-fructose 1,6-bisphosphate + H2O → phosphate + β-D-fructofuranose 6-phosphate  (cytosol)
   Genes: (c0843) or (c5329) or (c4877)

5. glucose-6-phosphate isomerase (PGLUCISOM-RXN)
   D-glucopyranose 6-phosphate ⇌ β-D-fructofuranose 6-phosphate  (cytosol)
   Genes: c4991